blankName (saracardoso/Metabolic_Models): O-glycan metabolism
Organism: Homo sapiens
19 reactions and 33 genes.

- [protein] + serine => [protein]-L-serine + H2O in the cytosol. MAR07197, no gene assigned. Closed in the default model.
- [protein]-L-serine + UDP-N-acetyl-D-galactosamine => H+ + Tn-antigen + UDP in the Golgi apparatus. MAR07436 (EC 2.4.1.41), encoded by GALNT16 or GALNTL5 or GALNT7 or GALNT18 or GALNT3 or GALNT12 or GALNT8 or GALNT15 or GALNT5 or GALNT6 or GALNT1 or GALNT2 or GALNT13 or GALNT14 or GALNT10 or GALNTL6 or GALNT11 or GALNT9 or GALNT17 or GALNT4 or POC1B-GALNT4.
- Tn-antigen + UDP-N-acetylglucosamine => core 3 + H+ + UDP in the Golgi apparatus. MAR07174 (EC 2.4.1.147), encoded by B3GNT6.
- core 3 + UDP-N-acetylglucosamine => core 4 + H+ + UDP in the Golgi apparatus. MAR07175 (EC 2.4.1.148), encoded by GCNT3 or B3GNT6.
- Tn-antigen + UDP-N-acetylglucosamine => G00031 + H+ + UDP in the Golgi apparatus. MAR07180 (EC 2.4.1.102), encoded by GCNT3 or GCNT4 or GCNT1.
- G00031 + UDP-galactose => G00032 + H+ + UDP in the Golgi apparatus. MAR07181 (EC 2.4.1.-), encoded by B4GALT5.
- CMP-N-acetylneuraminate + Tn-antigen => CMP + H+ + sialyl-Tn antigen in the Golgi apparatus. MAR07183 (EC 2.4.99.3), encoded by ST6GALNAC1.
- Tn-antigen + UDP-galactose => H+ + T-antigen + UDP in the Golgi apparatus. MAR07438 (EC 2.4.1.122), encoded by C1GALT1 or C1GALT1C1.
- CMP-N-acetylneuraminate + T-antigen => CMP + H+ + sialyl-T antigen in the Golgi apparatus. MAR07171 (EC 2.4.99.4), encoded by ST3GAL1 or ST3GAL4 or ST3GAL2. Closed in the default model.
- CMP-N-acetylneuraminate + sialyl-T antigen => CMP + disialyl-T antigen + H+ in the Golgi apparatus. MAR07172 (EC 2.4.99.3), encoded by ST6GALNAC1. Closed in the default model.
- T-antigen + UDP-N-acetylglucosamine => core 2 + H+ + UDP in the Golgi apparatus. MAR07440 (EC 2.4.1.102), encoded by GCNT3 or GCNT4 or GCNT1.
- core 2 + UDP-N-acetylglucosamine => glcnac-alpha-1,4-core 2 + H+ + UDP in the Golgi apparatus. MAR08255 (EC 2.4.1.-), encoded by A4GNT. Closed in the default model.
- T-antigen + UDP-N-acetylglucosamine => glcnac-alpha-1,4-core 1 + H+ + UDP in the Golgi apparatus. MAR08254 (EC 2.4.1.-), encoded by A4GNT. Closed in the default model.
- Tn-antigen + UDP-N-acetyl-D-galactosamine => core 5 + H+ + UDP in the Golgi apparatus. MAR08256, no gene assigned. Closed in the default model.
- Tn-antigen + UDP-N-acetylglucosamine => core 6 + H+ + UDP in the Golgi apparatus. MAR08257, encoded by GCNT1. Closed in the default model.
- core 6 + UDP-galactose => F1alpha + H+ + UDP in the Golgi apparatus. MAR08258, no gene assigned. Closed in the default model.
- Tn-antigen + UDP-N-acetyl-D-galactosamine => core 7 + H+ + UDP in the Golgi apparatus. MAR08260, no gene assigned. Closed in the default model.
- Tn-antigen + UDP-galactose => core 8 + H+ + UDP in the Golgi apparatus. MAR08261, no gene assigned. Closed in the default model.
- UDP-N-acetyl-D-galactosamine + Protein-Linked Serine Or Threonine Residue (O-Glycosylation Site) => H+ + Tn-antigen + UDP in the Golgi apparatus. Galnac Transferase, Golgi Apparatus (EC 2.4.1.41), encoded by GALNT7 or GALNT3 or GALNT12 or GALNT8 or GALNT15 or GALNT5 or GALNT6 or GALNT1 or GALNT2 or GALNT13 or GALNT14 or GALNT10 or GALNT11 or GALNT9 or GALNT4. PMID 10767557, 12417297, 12507512, 12634319, 15147861, 9765313. Closed in the default model.